One subsystem of 1263048.0 (lanl/friendlyNets), a genome-scale metabolic model of Bacteroides intestinalis CAG:315: 3 reactions and 3 genes.
The model file names no subsystems; reactions are grouped by the subsystem or pathway that their identifiers have in BiGG, VMH, KEGG or MetaCyc, so a group may be only a fragment of its pathway.

reaction | equation | compartment | EC | gene rule | PMID
UDP-N-acetylmuramate:L-alanine ligase (ADP-forming) | UDP-MurNAc + ATP + L-Alanine => UDP-N-acetylmuramoyl-L-alanine + ADP + Phosphate + H+ | cytosol | 6.3.2.8 | CDD95990.1 | -
UDP-N-acetylmuramoyl-L-alanine:D-glutamate ligase(ADP-forming) | D-Glutamate + ATP + UDP-N-acetylmuramoyl-L-alanine => ADP + Phosphate + H+ + UDP-N-acetylmuramoyl-L-alanyl-D-glutamate | cytosol | 6.3.2.9 | CDD95985.1 | -
glutamate racemase | L-Glutamate <=> D-Glutamate | cytosol | 5.1.1.3 | CDD97363.1 | -

Genes: CDD95990.1, CDD95985.1, CDD97363.1

Subsystem: D-Glutamine and D-glutamate metabolism